One subsystem of iCN718 strain model 470.3362, a genome-scale metabolic model of Acinetobacter baumannii strain 470.3362: 8 reactions and 10 genes.

1. Alanyl-tRNA synthetase, EC 6.1.1.7
   L-Alanine + ATP C10H12N5O13P3 + TRNA(Ala) <=> L-Alanyl-tRNA(Ala) + AMP C10H12N5O7P + Diphosphate  (cytosol)
   Genes: ABAYE2595

2. Aspartate racemase, EC 5.1.1.13
   D-Aspartate <=> L-Aspartate  (cytosol)
   Genes: ABAYE1354

3. Aspartate transaminase, EC 2.6.1.1
   2-Oxoglutarate + L-Aspartate <=> L-Glutamate + Oxaloacetate  (cytosol)
   Genes: ABAYE0951

4. Aspartyl-tRNA(Asn) amidotransferase, EC 6.3.5.6
   L-Aspartyl-tRNA(Asn) + ATP C10H12N5O13P3 + L-Glutamine + H2O <=> ADP C10H12N5O10P2 + L-Asparaginyl-tRNA(Asn) + L-Glutamate + H+ + Phosphate  (cytosol)
   Genes: gatB [ABAYE0697] and ABAYE0698 and ABAYE0699

5. Aspartyl-tRNA synthetase, EC 6.1.1.12, 6.1.1.23
   L-Aspartate + ATP C10H12N5O13P3 + TRNA(Asp) => AMP C10H12N5O7P + L-Aspartyl-tRNA(Asp) + Diphosphate  (cytosol)
   Genes: ABAYE0588

6. Asparagine synthase (glutamine-hydrolysing), EC 6.3.5.4
   L-Aspartate + ATP C10H12N5O13P3 + L-Glutamine + H2O => AMP C10H12N5O7P + L-Asparagine + L-Glutamate + H+ + Diphosphate  (cytosol)

7. L-asparaginase, EC 3.5.1.1, 3.5.1.38, 3.5.5.4
   L-Asparagine + H2O => L-Aspartate + Ammonium  (cytosol)
   Genes: ABAYE3351 or ABAYE2188

8. Nalpha-(beta-alanyl)-L-histidine hydrolase IR
   L-Carnosine + H2O => Beta-Alanine + L-Histidine  (cytosol)
   Genes: ABAYE1209

Genes: ABAYE0951, ABAYE0588, ABAYE2595, ABAYE3351, ABAYE2188, ABAYE1354, gatB, ABAYE0698, ABAYE0699, ABAYE1209

Subsystem: Alanine and aspartate metabolism